alpha-Linolenic acid metabolism in Bacillus cereus (strain 03BB102)
Subsystem of Path2Models BMID000000140681, a genome-scale metabolic model of Bacillus cereus (strain 03BB102). It holds 9 reactions and 6 genes.
The model assigns no subsystems; reactions are grouped by the KEGG pathway of their KEGG reaction, so a group may be only a fragment of its pathway. Arrows are two-way because the pipeline did not curate directions.

1. R07899, EC 2.3.1.16
   CoA + OPC4-3-ketoacyl-CoA <=> acetyl-CoA(4-) + jasmonoyl-CoA  (intracellular)
   Genes: BCA_5153
   KEGG R07899

2. R07895, EC 2.3.1.16
   CoA + OPC6-3-ketoacyl-CoA <=> acetyl-CoA(4-) + OPC4-CoA  (intracellular)
   Genes: BCA_5153
   KEGG R07895

3. R07891, EC 2.3.1.16
   CoA + OPC8-3-ketoacyl-CoA <=> acetyl-CoA(4-) + OPC6-CoA  (intracellular)
   Genes: BCA_5153
   KEGG R07891

4. R07890, EC 1.1.1.211, 1.1.1.35
   H(+) + NADH(2-) + OPC8-3-ketoacyl-CoA <=> OPC8-3-hydroxyacyl-CoA + NAD(+)  (intracellular)
   Genes: MetaCyc_GH22_5082_MONOMER or MetaCyc_GH22_5419_MONOMER
   KEGG R07890

5. R07889, EC 4.2.1.17, 4.2.1.74
   H2O + OPC8-trans-2-enoyl-CoA <=> OPC8-3-hydroxyacyl-CoA  (intracellular)
   Genes: MetaCyc_GH22_912_MONOMER or MetaCyc_GH22_2591_MONOMER or MetaCyc_GH22_4564_MONOMER or MetaCyc_GH22_5082_MONOMER
   KEGG R07889

6. R07894, EC 1.1.1.211, 1.1.1.35
   H(+) + NADH(2-) + OPC6-3-ketoacyl-CoA <=> OPC6-3-hydroxyacyl-CoA + NAD(+)  (intracellular)
   Genes: MetaCyc_GH22_5082_MONOMER or MetaCyc_GH22_5419_MONOMER
   KEGG R07894

7. R07893, EC 4.2.1.17, 4.2.1.74
   H2O + OPC6-trans-2-enoyl-CoA <=> OPC6-3-hydroxyacyl-CoA  (intracellular)
   Genes: MetaCyc_GH22_912_MONOMER or MetaCyc_GH22_2591_MONOMER or MetaCyc_GH22_4564_MONOMER or MetaCyc_GH22_5082_MONOMER
   KEGG R07893

8. R07898, EC 1.1.1.211, 1.1.1.35
   H(+) + NADH(2-) + OPC4-3-ketoacyl-CoA <=> OPC4-3-hydroxyacyl-CoA + NAD(+)  (intracellular)
   Genes: MetaCyc_GH22_5082_MONOMER or MetaCyc_GH22_5419_MONOMER
   KEGG R07898

9. R07897, EC 4.2.1.17, 4.2.1.74
   H2O + OPC4-trans-2-enoyl-CoA <=> OPC4-3-hydroxyacyl-CoA  (intracellular)
   Genes: MetaCyc_GH22_912_MONOMER or MetaCyc_GH22_2591_MONOMER or MetaCyc_GH22_4564_MONOMER or MetaCyc_GH22_5082_MONOMER
   KEGG R07897

Genes: BCA_5153, MetaCyc_GH22_5082_MONOMER, MetaCyc_GH22_5419_MONOMER, MetaCyc_GH22_912_MONOMER, MetaCyc_GH22_2591_MONOMER, MetaCyc_GH22_4564_MONOMER